Cardiolipin Biosynthesis CL(i-14:0/i-14:0/i-17:0/i-21:0) (SMP0062504, PW063456)

Organism: Homo sapiens
Category: Disease

Summary
Cardiolipin (CL) is an important component of the inner mitochondrial membrane where it constitutes about 20% of the total lipid composition. It is essential for the optimal function of numerous enzymes that are involved in mitochondrial energy metabolism. (Wikipedia) Cardiolipin biosynthesis occurs mainly in the mitochondria, but there also exists an alternative synthesis route for CDP-diacylglycerol that takes place in the endoplasmic reticulum. This second route may supplement this pathway. All membrane-localized enzymes are coloured dark green in the image. First, dihydroxyacetone phosphate (or glycerone phosphate) from glycolysis is used by the cytosolic enzyme glycerol-3-phosphate dehydrogenase [NAD(+)] to synthesize sn-glycerol 3-phosphate. Second, the mitochondrial outer membrane enzyme glycerol-3-phosphate acyltransferase esterifies an acyl-group to the sn-1 position of sn-glycerol 3-phosphate to form 1-acyl-sn-glycerol 3-phosphate (lysophosphatidic acid or LPA). Third, the enzyme 1-acyl-sn-glycerol-3-phosphate acyltransferase converts LPA into phosphatidic acid (PA or 1,2-diacyl-sn-glycerol 3-phosphate) by esterifying an acyl-group to the sn-2 position of the glycerol backbone. PA is then transferred to the inner mitochondrial membrane to continue cardiolipin synthesis. Fourth, magnesium-dependent phosphatidate cytidylyltransferase catalyzes the conversion of PA into CDP-diacylglycerol. Fifth, CDP-diacylglycerol--glycerol-3-phosphate 3-phosphatidyltransferase synthesizes phosphatidylglycerophosphate (PGP). Sixth, phosphatidylglycerophosphatase and protein-tyrosine phosphatase dephosphorylates PGP to form phosphatidylglycerol (PG). Last, cardiolipin synthase catalyzes the synthesis of cardiolipin by transferring a phosphatidyl group from a second CDP-diacylglycerol to PG. It requires a divalent metal cation cofactor. Newly synthesized cardiolipins undergo remodeling, a process carried out by the enzyme tafazzin. A mutated tafazzin gene disrupts this post-synthetic remodeling and causes Barth syndrome (BTHS), an X-linked human disease (PMID: 16973164). BTHS patients seem to lack acyl specificity and consequently, many potential cardiolipin species can exist (PMID: 16226238).

Steps
1. NADH + Dihydroxyacetone phosphate + Hydrogen Ion => NAD + Glycerol 3-phosphate; enzyme: Glycerol-3-phosphate dehydrogenase [NAD(+)], cytoplasmic (GPD1)
2. Isotetradecanoyl-CoA + Glycerol 3-phosphate => Coenzyme A + LPA(i-14:0/0:0); enzyme: Glycerol-3-phosphate acyltransferase 1, mitochondrial (GPAM)
3. LPA(i-14:0/0:0) + Isotetradecanoyl-CoA => Coenzyme A + PA(i-14:0/i-14:0); enzyme: 1-acyl-sn-glycerol-3-phosphate acyltransferase epsilon (AGPAT5)
4. PA(i-14:0/i-14:0) + Cytidine triphosphate => CDP-DG(i-14:0/i-14:0) + Pyrophosphate; enzyme: Phosphatidate cytidylyltransferase 2 (CDS2); EC 2.7.7.41
5. CDP-DG(i-14:0/i-14:0) + Glycerol 3-phosphate => Cytidine monophosphate + PGP(i-14:0/i-14:0); enzyme: CDP-diacylglycerol--glycerol-3-phosphate 3-phosphatidyltransferase, mitochondrial (PGS1); EC 2.7.8.5
6. PGP(i-14:0/i-14:0) + Water => PG(i-14:0/i-14:0) + Phosphate; enzyme: Phosphatidylglycerophosphatase and protein-tyrosine phosphatase 1 (PTPMT1)
7. PG(i-14:0/i-14:0) + CDP-DG(i-17:0/i-21:0) => Cytidine monophosphate + CL(i-14:0/i-14:0/i-17:0/i-21:0); enzyme: Cardiolipin synthase (CRLS1)

Linked pathways
Glycolysis via Dihydroxyacetone phosphate

Proteins
Phosphatidate cytidylyltransferase 2 (CDS2, O95674); Cardiolipin synthase (CRLS1, Q9UJA2); CDP-diacylglycerol--glycerol-3-phosphate 3-phosphatidyltransferase, mitochondrial (PGS1, Q32NB8); Glycerol-3-phosphate acyltransferase 1, mitochondrial (GPAM, Q9HCL2); Glycerol-3-phosphate dehydrogenase [NAD(+)], cytoplasmic (GPD1, P21695); Phosphatidylglycerophosphatase and protein-tyrosine phosphatase 1 (PTPMT1, Q8WUK0); 1-acyl-sn-glycerol-3-phosphate acyltransferase epsilon (AGPAT5, Q9NUQ2)

Metabolites
CDP-DG(i-14:0/i-14:0); CDP-DG(i-17:0/i-21:0); CL(i-14:0/i-14:0/i-17:0/i-21:0); Coenzyme A; Cytidine monophosphate; Cytidine triphosphate; Dihydroxyacetone phosphate; Glycerol 3-phosphate; Hydrogen Ion; Isotetradecanoyl-CoA; LPA(i-14:0/0:0); NAD; NADH; PA(i-14:0/i-14:0); PG(i-14:0/i-14:0); PGP(i-14:0/i-14:0); Phosphate; Pyrophosphate; Water

References
PMID 16678169, PMID 21173190, PMID 22409430, PMID 18238778, PMID 16460752, PMID 24549054, PMID 7772607, PMID 14702039, PMID 17974005